EMBL GEMs Algibacter alginicilyticus HZ22: Nucleotide Metabolism
Organism: Algibacter alginicilyticus HZ22
4 reactions and 4 genes.
The model file names no subsystems; reactions are grouped by the subsystem or pathway that their identifiers have in BiGG, VMH, KEGG or MetaCyc, so a group may be only a fragment of its pathway.

1. Adenylate kinase (Inorganic triphosphate), EC 2.7.4.3
   AMP + Inorganic triphosphate ⇌ ADP + Diphosphate  (cytosol)
   Genes: WP_082379423.1

2. CMP deaminase, EC 3.5.4.12
   CMP + H+ + H2O → Ammonium + UMP  (cytosol)
   Genes: WP_054727495.1

3. CTP synthase  NH3, EC 6.3.4.2
   ATP + Ammonium + UTP → ADP + CTP + 2 H+ + Phosphate  (cytosol)
   Genes: WP_054725133.1

4. 5-Methylcytosine aminohydrolase, EC 3.5.4.1
   H+ + H2O + 5-Methylcytosine ⇌ Ammonium + Thymine  (cytosol)
   Genes: WP_054727439.1

Genes: WP_082379423.1, WP_054727495.1, WP_054725133.1, WP_054727439.1